Arginine metabolism in Saccharomyces cerevisiae S288C
Subsystem of iFF708 (Sophlechim/Modelagem-in-silico-de-plataformas-microbianas-em-escala-gen-mica), a genome-scale metabolic model of Saccharomyces cerevisiae S288C. It holds 20 reactions and 18 genes.

1. S-adenosylmethionine decarboxylase proenzyme, EC 4.1.1.50
   S-adenosyl-L-methionine_C15H22N6O5S <-> S-adenosylmethioninamine_C14H23N6O3S + CO2_CO2  (cytosol)
   Genes: SPE2 [YOL052C]

2. Glutamine-dependent carbamoyl-phosphate synthase, EC 6.3.5.5
   2 ATP_C10H16N5O13P3 + L-glutamine_C5H10N2O3 + CO2_CO2 -> L-glutamate_C5H9NO4 + phosphate_H3O4P + carbamoyl phosphate_CH4NO5P + 2 ADP_C10H15N5O10P2  (cytosol)
   Genes: URA2 [YJL130C]

3. Ornithine carbamoyltransferase, EC 2.1.3.3
   L-ornithine_C5H12N2O2 + carbamoyl phosphate_CH4NO5P -> phosphate_H3O4P + L-citrulline_C6H13N3O3  (cytosol)
   Genes: ARG3 [YJL088W]

4. Argininosuccinate synthase, EC 6.3.4.5
   L-aspartate_C4H7NO4 + L-citrulline_C6H13N3O3 + ATP_C10H16N5O13P3 <-> diphosphate_H4O7P2 + N-(L-arginino)succinate_C10H18N4O6 + AMP_C10H14N5O7P  (cytosol)
   Genes: ARG1 [YOL058W]

5. Argininosuccinate lyase, EC 4.3.2.1
   N-(L-arginino)succinate_C10H18N4O6 <-> fumarate_C4H4O4 + L-arginine_C6H14N4O2  (cytosol)
   Genes: ARG4 [YHR018C]

6. Arginase, EC 3.5.3.1
   L-arginine_C6H14N4O2 -> urea_CH4N2O + L-ornithine_C5H12N2O2  (cytosol)
   Genes: CAR1 [YPL111W]

7. Ornithine decarboxylase, EC 4.1.1.17
   L-ornithine_C5H12N2O2 -> putrescine_C4H12N2 + CO2_CO2  (cytosol)
   Genes: SPE1 [YKL184W]

8. Carbamoyl-phosphate synthase arginine-specific large chain, EC 6.3.5.5
   2 ATP_C10H16N5O13P3 + L-glutamine_C5H10N2O3 + CO2_CO2 -> L-glutamate_C5H9NO4 + phosphate_H3O4P + carbamoyl phosphate_CH4NO5P + 2 ADP_C10H15N5O10P2  (cytosol)
   Genes: CPA2 [YJR109C]

9. Spermidine synthase, EC 2.5.1.16
   putrescine_C4H12N2 + S-adenosyl-L-methionine_C15H22N6O5S -> 5'-S-methyl-5'-thioadenosine_C11H15N5O3S + spermidine_C7H19N3  (cytosol)
   Genes: SPE3 [YPR069C]

10. Spermine synthase, EC 2.5.1.22
   S-adenosylmethioninamine_C14H23N6O3S + spermidine_C7H19N3 -> 5'-S-methyl-5'-thioadenosine_C11H15N5O3S + spermine_C10H26N4  (cytosol)
   Genes: SPE4 [YLR146C]

11. Deoxyhypusine synthase, EC 2.5.1.46
   ubiquinone-9_C54H82O4 [mitochondrion] + spermidine_C7H19N3 [cytosol] -> trimethylenediamine_C3H10N2 [cytosol] + ubiquinols_C14H20O4 [mitochondrion]
   Genes: DYS1 [YHR068W]

12. Ornithine aminotransferase, EC 2.6.1.13
   L-ornithine_C5H12N2O2 + 2-oxoglutarate_C5H6O5 -> L-glutamate_C5H9NO4 + L-glutamate 5-semialdehyde_C5H9NO3  (cytosol)
   Genes: CAR2 [YLR438W]

13. Probable glutamyl-tRNA(Gln) amidotransferase subunit A, mitochondrial, EC 6.3.5.-
   4-guanidinobutanamide_C5H12N4O -> NH3_H3N + 4-guanidinobutanoate_C5H11N3O2  (cytosol)
   Genes: HER2 [YMR293C]

14. L-asparaginase 2, EC 3.5.1.1
   L-asparagine_C4H8N2O3 -> L-aspartate_C4H7NO4 + NH3_H3N  (cytosol)
   Genes: ASP3-2 [YLR157C]

15. Probable amidase, EC 3.5.1.4
   4-guanidinobutanamide_C5H12N4O -> NH3_H3N + 4-guanidinobutanoate_C5H11N3O2  (cytosol)
   Genes: AMD2 [YDR242W]

16. Amino-acid acetyltransferase, EC 2.3.1.1
   glutamate_C5H9NO4 + acetyl-CoA_C23H38N7O17P3S -> N-acetyl-L-glutamate_C7H11NO5 + coenzyme A_C21H36N7O16P3S  (mitochondrion)
   Genes: ARG7 [YMR062C]

17. Acetylglutamate kinase, EC 2.7.2.8
   N-acetyl-L-glutamate_C7H11NO5 + ATP_C10H16N5O13P3 -> ADP_C10H15N5O10P2 + N-acetyl-L-gamma-glutamyl phosphate_C7H12NO8P  (mitochondrion)
   Genes: ARG56 [YER069W]

18. N-acetyl-gamma-glutamyl-phosphate reductase, EC 1.2.1.38
   N-acetyl-L-gamma-glutamyl phosphate_C7H12NO8P + NADPH_C21H30N7O17P3 -> phosphate_H3O4P + N-acetyl-L-glutamate 5-semialdehyde_C7H11NO4 + NADP(+)_C21H28N7O17P3  (mitochondrion)
   Genes: ARG56 [YER069W]

19. Acetylornithine aminotransferase, mitochondrial, EC 2.6.1.11
   glutamate_C5H9NO4 + N-acetyl-L-glutamate 5-semialdehyde_C7H11NO4 -> 2-oxoglutarate_C5H6O5 + N2-acetyl-L-ornithine_C7H14N2O3  (mitochondrion)
   Genes: ARG8 [YOL140W]

20. Glutamate N-acetyltransferase, EC 2.3.1.35
   glutamate_C5H9NO4 + N2-acetyl-L-ornithine_C7H14N2O3 -> N-acetyl-L-glutamate_C7H11NO5 + L-ornithine_C5H12N2O2  (mitochondrion)
   Genes: ARG7 [YMR062C]

Genes: URA2, SPE4, SPE3, SPE2, SPE1, HER2, DYS1, CPA2, ASP3-2, AMD2, ARG8, ARG3, ARG4, ARG1, ARG56, ARG7, CAR2, CAR1